Pyrimidine catabolism in an organism or community that the file does not name
Subsystem of SRR9220508.asm1 (Gibbons-Lab/2021_microbiome_course_data), a genome-scale metabolic model of an organism or community that the file does not name. It holds 5 reactions and 3 genes.
The model file names no subsystems; reactions are grouped by the subsystem or pathway that their identifiers have in BiGG, VMH, KEGG or MetaCyc, so a group may be only a fragment of its pathway.

1. Dihydropyrimidinase (5,6-dihydrouracil), EC 3.5.2.2
   5,6-dihydrouracil + H2O → N-Carbamoyl-beta-alanine + H+  (cytosol)
   Genes: k141_80_282

2. B-ureidopropionase, EC 3.5.1.6
   N-Carbamoyl-beta-alanine + H2O + 2 H+ → Beta-Alanine + CO2 + Ammonium  (cytosol)

3. Dihydropyrimidinase (dihydrothymine), EC 3.5.2.2
   5,6-Dihydrothymine + H2O → 3-Ureidoisobutyrate + H+  (cytosol)
   Genes: k141_80_282

4. Dihydrouracil dehydrogenase (NADP), EC 1.3.1.2
   5,6-dihydrouracil + Nicotinamide adenine dinucleotide phosphate ⇌ H+ + Nicotinamide adenine dinucleotide phosphate - reduced + Uracil  (cytosol)
   Genes: k141_111_105 or (k141_111_105 and k141_157_55)

5. Dihydrothymin dehydrogenase (NADP), EC 1.3.1.2
   5,6-Dihydrothymine + Nicotinamide adenine dinucleotide phosphate ⇌ H+ + Nicotinamide adenine dinucleotide phosphate - reduced + Thymine  (cytosol)
   Genes: k141_111_105 or (k141_111_105 and k141_157_55)

Genes: k141_80_282, k141_111_105, k141_157_55